# Cardiolipin Biosynthesis CL(i-12:0/i-22:0/i-15:0/a-25:0) (SMP0054460, PW055368)

Organism: Homo sapiens
Category: Disease

## Description
Cardiolipin (CL) is an important component of the inner mitochondrial membrane where it constitutes about 20% of the total lipid composition. It is essential for the optimal function of numerous enzymes that are involved in mitochondrial energy metabolism. (Wikipedia) Cardiolipin biosynthesis occurs mainly in the mitochondria, but there also exists an alternative synthesis route for CDP-diacylglycerol that takes place in the endoplasmic reticulum. This second route may supplement this pathway. All membrane-localized enzymes are coloured dark green in the image. First, dihydroxyacetone phosphate (or glycerone phosphate) from glycolysis is used by the cytosolic enzyme glycerol-3-phosphate dehydrogenase [NAD(+)] to synthesize sn-glycerol 3-phosphate. Second, the mitochondrial outer membrane enzyme glycerol-3-phosphate acyltransferase esterifies an acyl-group to the sn-1 position of sn-glycerol 3-phosphate to form 1-acyl-sn-glycerol 3-phosphate (lysophosphatidic acid or LPA). Third, the enzyme 1-acyl-sn-glycerol-3-phosphate acyltransferase converts LPA into phosphatidic acid (PA or 1,2-diacyl-sn-glycerol 3-phosphate) by esterifying an acyl-group to the sn-2 position of the glycerol backbone. PA is then transferred to the inner mitochondrial membrane to continue cardiolipin synthesis. Fourth, magnesium-dependent phosphatidate cytidylyltransferase catalyzes the conversion of PA into CDP-diacylglycerol. Fifth, CDP-diacylglycerol--glycerol-3-phosphate 3-phosphatidyltransferase synthesizes phosphatidylglycerophosphate (PGP). Sixth, phosphatidylglycerophosphatase and protein-tyrosine phosphatase dephosphorylates PGP to form phosphatidylglycerol (PG). Last, cardiolipin synthase catalyzes the synthesis of cardiolipin by transferring a phosphatidyl group from a second CDP-diacylglycerol to PG. It requires a divalent metal cation cofactor. Newly synthesized cardiolipins undergo remodeling, a process carried out by the enzyme tafazzin. A mutated tafazzin gene disrupts this post-synthetic remodeling and causes Barth syndrome (BTHS), an X-linked human disease (PMID: 16973164). BTHS patients seem to lack acyl specificity and consequently, many potential cardiolipin species can exist (PMID: 16226238).

## Proteins
Phosphatidate cytidylyltransferase 2 (CDS2, O95674); Cardiolipin synthase (CRLS1, Q9UJA2); CDP-diacylglycerol--glycerol-3-phosphate 3-phosphatidyltransferase, mitochondrial (PGS1, Q32NB8); Glycerol-3-phosphate acyltransferase 1, mitochondrial (GPAM, Q9HCL2); Glycerol-3-phosphate dehydrogenase [NAD(+)], cytoplasmic (GPD1, P21695); Phosphatidylglycerophosphatase and protein-tyrosine phosphatase 1 (PTPMT1, Q8WUK0); 1-acyl-sn-glycerol-3-phosphate acyltransferase epsilon (AGPAT5, Q9NUQ2)

## Metabolites
CDP-DG(i-12:0/i-22:0); CDP-DG(i-15:0/a-25:0); CL(i-12:0/i-22:0/i-15:0/a-25:0); Coenzyme A; Cytidine monophosphate; Cytidine triphosphate; Dihydroxyacetone phosphate; Glycerol 3-phosphate; Hydrogen Ion; Isodocosanoyl-CoA; Isododecanoyl-CoA; LPA(i-12:0/0:0); NAD; NADH; PA(i-12:0/i-22:0); PG(i-12:0/i-22:0); PGP(i-12:0/i-22:0); Phosphate; Pyrophosphate; Water

## Steps
1. NADH + Dihydroxyacetone phosphate + Hydrogen Ion => NAD + Glycerol 3-phosphate; enzyme: Glycerol-3-phosphate dehydrogenase [NAD(+)], cytoplasmic (GPD1)
2. Isododecanoyl-CoA + Glycerol 3-phosphate => Coenzyme A + LPA(i-12:0/0:0); enzyme: Glycerol-3-phosphate acyltransferase 1, mitochondrial (GPAM)
3. LPA(i-12:0/0:0) + Isodocosanoyl-CoA => Coenzyme A + PA(i-12:0/i-22:0); enzyme: 1-acyl-sn-glycerol-3-phosphate acyltransferase epsilon (AGPAT5)
4. PA(i-12:0/i-22:0) + Cytidine triphosphate => CDP-DG(i-12:0/i-22:0) + Pyrophosphate; enzyme: Phosphatidate cytidylyltransferase 2 (CDS2); EC 2.7.7.41
5. CDP-DG(i-12:0/i-22:0) + Glycerol 3-phosphate => Cytidine monophosphate + PGP(i-12:0/i-22:0); enzyme: CDP-diacylglycerol--glycerol-3-phosphate 3-phosphatidyltransferase, mitochondrial (PGS1); EC 2.7.8.5
6. Water + PGP(i-12:0/i-22:0) => PG(i-12:0/i-22:0) + Phosphate; enzyme: Phosphatidylglycerophosphatase and protein-tyrosine phosphatase 1 (PTPMT1)
7. PG(i-12:0/i-22:0) + CDP-DG(i-15:0/a-25:0) => Cytidine monophosphate + CL(i-12:0/i-22:0/i-15:0/a-25:0); enzyme: Cardiolipin synthase (CRLS1)

## Linked pathways
Glycolysis via Dihydroxyacetone phosphate

## References
PMID 16678169, PMID 21173190, PMID 22409430, PMID 18238778, PMID 16460752, PMID 24549054, PMID 7772607, PMID 14702039, PMID 17974005